A KEGG organism pathway
Organism: Rhodococcus sp. JVH1 (Prokaryotes > Bacteria > Actinomycetota > Rhodococcus)
Projected from a reference pathway through KEGG orthologs, so not all of it need apply to this organism.
Only part of this genome's gene assignments is listed here.

[Reaction sequence 1]
(1) D-Glyceraldehyde 3-phosphate + Pyruvate <=> 1-Deoxy-D-xylulose 5-phosphate. Pyruvate + D-Glyceraldehyde 3-phosphate <=> 1-Deoxy-D-xylulose 5-phosphate + CO2 (R05636, EC 2.2.1.7). Catalysed by 1-deoxy-D-xylulose-5-phosphate synthase: dxs (JVH1_01765).
(2) 1-Deoxy-D-xylulose 5-phosphate => 2-C-Methyl-D-erythritol 4-phosphate. 2-C-Methyl-D-erythritol 4-phosphate + NADP+ <=> 1-Deoxy-D-xylulose 5-phosphate + NADPH + H+ (R05688, EC 1.1.1.267). Catalysed by 1-deoxy-D-xylulose-5-phosphate reductoisomerase: dxr (JVH1_03440).
(3) 2-C-Methyl-D-erythritol 4-phosphate => 4-(Cytidine 5'-diphospho)-2-C-methyl-D-erythritol. 2-C-Methyl-D-erythritol 4-phosphate + CTP <=> 4-(Cytidine 5'-diphospho)-2-C-methyl-D-erythritol + Diphosphate (R05633, EC 2.7.7.60). Catalysed by 2-C-methyl-D-erythritol 4-phosphate cytidylyltransferase: ispD (JVH1_14005).
(4) 4-(Cytidine 5'-diphospho)-2-C-methyl-D-erythritol => 2-Phospho-4-(cytidine 5'-diphospho)-2-C-methyl-D-erythritol. 4-(Cytidine 5'-diphospho)-2-C-methyl-D-erythritol + ATP <=> 2-Phospho-4-(cytidine 5'-diphospho)-2-C-methyl-D-erythritol + ADP (R05634, EC 2.7.1.148). Catalysed by 4-diphosphocytidyl-2-C-methyl-D-erythritol kinase: JVH1_07910.
(5) 2-Phospho-4-(cytidine 5'-diphospho)-2-C-methyl-D-erythritol => 2-C-Methyl-D-erythritol 2,4-cyclodiphosphate. 2-Phospho-4-(cytidine 5'-diphospho)-2-C-methyl-D-erythritol <=> 2-C-Methyl-D-erythritol 2,4-cyclodiphosphate + CMP (R05637, EC 4.6.1.12). Catalysed by 2-C-methyl-D-erythritol 2,4-cyclodiphosphate synthase: ispF (JVH1_14000).
(6) 2-C-Methyl-D-erythritol 2,4-cyclodiphosphate => 1-Hydroxy-2-methyl-2-butenyl 4-diphosphate. 2-C-Methyl-D-erythritol 2,4-cyclodiphosphate + 2 Reduced ferredoxin <=> 1-Hydroxy-2-methyl-2-butenyl 4-diphosphate + H2O + 2 Oxidized ferredoxin (R08689, EC 1.17.7.1). Catalysed by (E)-4-hydroxy-3-methylbut-2-enyl-diphosphate synthase: ispG (JVH1_03430). Alternatively: 1-Hydroxy-2-methyl-2-butenyl 4-diphosphate + H2O + Oxidized flavodoxin <=> 2-C-Methyl-D-erythritol 2,4-cyclodiphosphate + Reduced flavodoxin (R10859, EC 1.17.7.3). Catalysed by (E)-4-hydroxy-3-methylbut-2-enyl-diphosphate synthase: ispG.
(7) 1-Hydroxy-2-methyl-2-butenyl 4-diphosphate => Isopentenyl diphosphate. 1-Hydroxy-2-methyl-2-butenyl 4-diphosphate + 2 Reduced ferredoxin + 2 H+ <=> Isopentenyl diphosphate + 2 Oxidized ferredoxin + H2O (R05884, EC 1.17.7.4). Catalysed by 4-hydroxy-3-methylbut-2-en-1-yl diphosphate reductase: JVH1_07000.
(8) Isopentenyl diphosphate <=> Dimethylallyl diphosphate (R01123, EC 5.3.3.2). Catalysed by isopentenyl-diphosphate Delta-isomerase: idi (JVH1_36265).

[Reaction sequence 2]
(1) Dimethylallyl diphosphate + Isopentenyl diphosphate => Geranyl diphosphate. Dimethylallyl diphosphate + Isopentenyl diphosphate <=> Diphosphate + Geranyl diphosphate (R01658, EC 2.5.1.1). Catalysed by geranylgeranyl diphosphate synthase, type I: JVH1_32195.
(2) Geranyl diphosphate + Isopentenyl diphosphate => trans,trans-Farnesyl diphosphate. Geranyl diphosphate + Isopentenyl diphosphate <=> Diphosphate + trans,trans-Farnesyl diphosphate (R02003, EC 2.5.1.10). Catalysed by geranylgeranyl diphosphate synthase, type I: JVH1_32195.
(3) trans,trans-Farnesyl diphosphate + Isopentenyl diphosphate => Geranylgeranyl diphosphate. trans,trans-Farnesyl diphosphate + Isopentenyl diphosphate <=> Diphosphate + Geranylgeranyl diphosphate (R02061, EC 2.5.1.29). Catalysed by geranylgeranyl diphosphate synthase, type I: JVH1_32195.

[Further reactions]
Acetyl-CoA <=> Acetoacetyl-CoA. 2 Acetyl-CoA <=> CoA + Acetoacetyl-CoA (R00238, EC 2.3.1.9). Catalysed by acetyl-CoA C-acetyltransferase: JVH1_07150, JVH1_07900, JVH1_15445, JVH1_21870, JVH1_24595, JVH1_39860, JVH1_42495, JVH1_42960.
trans-Anhydromevalonate 5-phosphate => Isopentenyl phosphate. trans-Anhydromevalonate 5-phosphate <=> Isopentenyl phosphate + CO2 (R12895, EC 4.1.1.126). Catalysed by flavin prenyltransferase: JVH1_39470.
Geranyl diphosphate + Isopentenyl diphosphate => 2-cis,6-trans-Farnesyl diphosphate. Geranyl diphosphate + Isopentenyl diphosphate <=> 2-cis,6-trans-Farnesyl diphosphate + Diphosphate (R08528, EC 2.5.1.68). Catalysed by short-chain Z-isoprenyl diphosphate synthase: JVH1_07070.
1-Hydroxy-2-methyl-2-butenyl 4-diphosphate => Dimethylallyl diphosphate. Dimethylallyl diphosphate + 2 Oxidized ferredoxin + H2O <=> 1-Hydroxy-2-methyl-2-butenyl 4-diphosphate + 2 Reduced ferredoxin + 2 H+ (R08210, EC 1.17.7.4). Catalysed by 4-hydroxy-3-methylbut-2-en-1-yl diphosphate reductase: JVH1_07000.
trans,trans-Farnesyl diphosphate => di-trans,poly-cis-Undecaprenyl diphosphate. trans,trans-Farnesyl diphosphate + 8 Isopentenyl diphosphate <=> di-trans,poly-cis-Undecaprenyl diphosphate + 8 Diphosphate (R06447, EC 2.5.1.31). Catalysed by undecaprenyl diphosphate synthase: JVH1_31240.

Name of this pathway: Terpenoid backbone biosynthesis - Rhodococcus sp. JVH1
KEGG pathway rhoj00900
Class: Metabolism > Metabolism of terpenoids and polyketides

[Modules complete in this genome]
C10-C20 isoprenoid biosynthesis, bacteria (M00364)
C10-C20 isoprenoid biosynthesis, archaea (M00365)
C5 isoprenoid biosynthesis, non-mevalonate pathway (M00096)
